Transport [ce, erm] in Saccharomyces cerevisiae S288C
Subsystem of The Consensus Genome-Scale Metabolic Model of Yeast (hongzhonglu/digital_cell_course), a genome-scale metabolic model of Saccharomyces cerevisiae S288C. It holds 53 reactions and 2 genes.

1. 1-phosphatidyl-1D-myo-inositol (1-16:0, 2-16:1) transport, ER membrane-cell envelope
   1-phosphatidyl-1D-myo-inositol (1-16:0, 2-16:1) [endoplasmic reticulum membrane] <-> 1-phosphatidyl-1D-myo-inositol (1-16:0, 2-16:1) [cell envelope]

2. 1-phosphatidyl-1D-myo-inositol (1-16:1, 2-16:1) transport, ER membrane-cell envelope
   1-phosphatidyl-1D-myo-inositol (1-16:1, 2-16:1) [endoplasmic reticulum membrane] <-> 1-phosphatidyl-1D-myo-inositol (1-16:1, 2-16:1) [cell envelope]

3. 1-phosphatidyl-1D-myo-inositol (1-18:0, 2-16:1) transport, ER membrane-cell envelope
   1-phosphatidyl-1D-myo-inositol (1-18:0, 2-16:1) [endoplasmic reticulum membrane] <-> 1-phosphatidyl-1D-myo-inositol (1-18:0, 2-16:1) [cell envelope]

4. 1-phosphatidyl-1D-myo-inositol (1-18:1, 2-16:1) transport, ER membrane-cell envelope
   1-phosphatidyl-1D-myo-inositol (1-18:1, 2-16:1) [endoplasmic reticulum membrane] <-> 1-phosphatidyl-1D-myo-inositol (1-18:1, 2-16:1) [cell envelope]

5. 1-phosphatidyl-1D-myo-inositol (1-16:0, 2-18:1) transport, ER membrane-cell envelope
   1-phosphatidyl-1D-myo-inositol (1-16:0, 2-18:1) [endoplasmic reticulum membrane] <-> 1-phosphatidyl-1D-myo-inositol (1-16:0, 2-18:1) [cell envelope]

6. 1-phosphatidyl-1D-myo-inositol (1-16:1, 2-18:1) transport, ER membrane-cell envelope
   1-phosphatidyl-1D-myo-inositol (1-16:1, 2-18:1) [endoplasmic reticulum membrane] <-> 1-phosphatidyl-1D-myo-inositol (1-16:1, 2-18:1) [cell envelope]

7. 1-phosphatidyl-1D-myo-inositol (1-18:0, 2-18:1) transport, ER membrane-cell envelope
   1-phosphatidyl-1D-myo-inositol (1-18:0, 2-18:1) [endoplasmic reticulum membrane] <-> 1-phosphatidyl-1D-myo-inositol (1-18:0, 2-18:1) [cell envelope]

8. 1-phosphatidyl-1D-myo-inositol (1-18:1, 2-18:1) transport, ER membrane-cell envelope
   1-phosphatidyl-1D-myo-inositol (1-18:1, 2-18:1) [endoplasmic reticulum membrane] <-> 1-phosphatidyl-1D-myo-inositol (1-18:1, 2-18:1) [cell envelope]

9. phosphatidylcholine (1-16:0, 2-16:1) transport, ER membrane-cell envelope
   phosphatidylcholine (1-16:0, 2-16:1) [endoplasmic reticulum membrane] <-> phosphatidylcholine (1-16:0, 2-16:1) [cell envelope]

10. phosphatidylcholine (1-16:1, 2-16:1) transport, ER membrane-cell envelope
   phosphatidylcholine (1-16:1, 2-16:1) [endoplasmic reticulum membrane] <-> phosphatidylcholine (1-16:1, 2-16:1) [cell envelope]

11. phosphatidylcholine (1-18:0, 2-16:1) transport, ER membrane-cell envelope
   phosphatidylcholine (1-18:0, 2-16:1) [endoplasmic reticulum membrane] <-> phosphatidylcholine (1-18:0, 2-16:1) [cell envelope]

12. phosphatidylcholine (1-18:1, 2-16:1) transport, ER membrane-cell envelope
   phosphatidylcholine (1-18:1, 2-16:1) [endoplasmic reticulum membrane] <-> phosphatidylcholine (1-18:1, 2-16:1) [cell envelope]

13. phosphatidylcholine (1-16:0, 2-18:1) transport, ER membrane-cell envelope
   phosphatidylcholine (1-16:0, 2-18:1) [endoplasmic reticulum membrane] <-> phosphatidylcholine (1-16:0, 2-18:1) [cell envelope]

14. phosphatidylcholine (1-16:1, 2-18:1) transport, ER membrane-cell envelope
   phosphatidylcholine (1-16:1, 2-18:1) [endoplasmic reticulum membrane] <-> phosphatidylcholine (1-16:1, 2-18:1) [cell envelope]

15. phosphatidylcholine (1-18:0, 2-18:1) transport, ER membrane-cell envelope
   phosphatidylcholine (1-18:0, 2-18:1) [endoplasmic reticulum membrane] <-> phosphatidylcholine (1-18:0, 2-18:1) [cell envelope]

16. phosphatidylcholine (1-18:1, 2-18:1) transport, ER membrane-cell envelope
   phosphatidylcholine (1-18:1, 2-18:1) [endoplasmic reticulum membrane] <-> phosphatidylcholine (1-18:1, 2-18:1) [cell envelope]

17. phosphatidylethanolamine (1-16:1, 2-18:1) transport, ER membrane-cell envelope
   phosphatidylethanolamine (1-16:1, 2-18:1) [endoplasmic reticulum membrane] <-> phosphatidylethanolamine (1-16:1, 2-18:1) [cell envelope]
   Genes: DRS2 [YAL026C]

18. phosphatidyl-L-serine (1-16:0, 2-16:1) transport, ER membrane-cell envelope
   phosphatidyl-L-serine (1-16:0, 2-16:1) [endoplasmic reticulum membrane] <-> phosphatidyl-L-serine (1-16:0, 2-16:1) [cell envelope]
   Genes: NEO1 [YIL048W]

19. phosphatidyl-L-serine (1-16:1, 2-16:1) transport, ER membrane-cell envelope
   phosphatidyl-L-serine (1-16:1, 2-16:1) [endoplasmic reticulum membrane] <-> phosphatidyl-L-serine (1-16:1, 2-16:1) [cell envelope]
   Genes: NEO1 [YIL048W]

20. phosphatidyl-L-serine (1-18:0, 2-16:1) transport, ER membrane-cell envelope
   phosphatidyl-L-serine (1-18:0, 2-16:1) [endoplasmic reticulum membrane] <-> phosphatidyl-L-serine (1-18:0, 2-16:1) [cell envelope]
   Genes: NEO1 [YIL048W]

21. phosphatidyl-L-serine (1-18:1, 2-16:1) transport, ER membrane-cell envelope
   phosphatidyl-L-serine (1-18:1, 2-16:1) [endoplasmic reticulum membrane] <-> phosphatidyl-L-serine (1-18:1, 2-16:1) [cell envelope]
   Genes: NEO1 [YIL048W]

22. phosphatidyl-L-serine (1-16:0, 2-18:1) transport, ER membrane-cell envelope
   phosphatidyl-L-serine (1-16:0, 2-18:1) [endoplasmic reticulum membrane] <-> phosphatidyl-L-serine (1-16:0, 2-18:1) [cell envelope]
   Genes: NEO1 [YIL048W]

23. phosphatidyl-L-serine (1-16:1, 2-18:1) transport, ER membrane-cell envelope
   phosphatidyl-L-serine (1-16:1, 2-18:1) [endoplasmic reticulum membrane] <-> phosphatidyl-L-serine (1-16:1, 2-18:1) [cell envelope]
   Genes: NEO1 [YIL048W]

24. phosphatidyl-L-serine (1-18:0, 2-18:1) transport, ER membrane-cell envelope
   phosphatidyl-L-serine (1-18:0, 2-18:1) [endoplasmic reticulum membrane] <-> phosphatidyl-L-serine (1-18:0, 2-18:1) [cell envelope]
   Genes: NEO1 [YIL048W]

25. phosphatidyl-L-serine (1-18:1, 2-18:1) transport, ER membrane-cell envelope
   phosphatidyl-L-serine (1-18:1, 2-18:1) [endoplasmic reticulum membrane] <-> phosphatidyl-L-serine (1-18:1, 2-18:1) [cell envelope]
   Genes: NEO1 [YIL048W]

26. lignoceric acid transport, cell envelope-ER membrane
   lignoceric acid [cell envelope] <-> lignoceric acid [endoplasmic reticulum membrane]

27. cerotic acid transport, cell envelope-ER membrane
   cerotic acid [cell envelope] <-> cerotic acid [endoplasmic reticulum membrane]

28. phosphatidate (1-16:0, 2-16:1) transport, cell envelope-ER membrane
   phosphatidate (1-16:0, 2-16:1) [cell envelope] <-> phosphatidate (1-16:0, 2-16:1) [endoplasmic reticulum membrane]

29. phosphatidate (1-16:1, 2-16:1) transport, cell envelope-ER membrane
   phosphatidate (1-16:1, 2-16:1) [cell envelope] <-> phosphatidate (1-16:1, 2-16:1) [endoplasmic reticulum membrane]

30. phosphatidate (1-18:0, 2-16:1) transport, cell envelope-ER membrane
   phosphatidate (1-18:0, 2-16:1) [cell envelope] <-> phosphatidate (1-18:0, 2-16:1) [endoplasmic reticulum membrane]

31. phosphatidate (1-18:1, 2-16:1) transport, cell envelope-ER membrane
   phosphatidate (1-18:1, 2-16:1) [cell envelope] <-> phosphatidate (1-18:1, 2-16:1) [endoplasmic reticulum membrane]

32. phosphatidate (1-16:0, 2-18:1) transport, cell envelope-ER membrane
   phosphatidate (1-16:0, 2-18:1) [cell envelope] <-> phosphatidate (1-16:0, 2-18:1) [endoplasmic reticulum membrane]

33. phosphatidate (1-16:1, 2-18:1) transport, cell envelope-ER membrane
   phosphatidate (1-16:1, 2-18:1) [cell envelope] <-> phosphatidate (1-16:1, 2-18:1) [endoplasmic reticulum membrane]

34. phosphatidate (1-18:0, 2-18:1) transport, cell envelope-ER membrane
   phosphatidate (1-18:0, 2-18:1) [cell envelope] <-> phosphatidate (1-18:0, 2-18:1) [endoplasmic reticulum membrane]

35. phosphatidate (1-18:1, 2-18:1) transport, cell envelope-ER membrane
   phosphatidate (1-18:1, 2-18:1) [cell envelope] <-> phosphatidate (1-18:1, 2-18:1) [endoplasmic reticulum membrane]

36. 1-phosphatidyl-1D-myo-inositol 4-phosphate (1-16:0, 2-16:1) transport, cell envelope-ER membrane
   1-phosphatidyl-1D-myo-inositol 4-phosphate (1-16:0, 2-16:1) [cell envelope] <-> 1-phosphatidyl-1D-myo-inositol 4-phosphate (1-16:0, 2-16:1) [endoplasmic reticulum membrane]

37. 1-phosphatidyl-1D-myo-inositol 4-phosphate (1-16:1, 2-16:1) transport, cell envelope-ER membrane
   1-phosphatidyl-1D-myo-inositol 4-phosphate (1-16:1, 2-16:1) [cell envelope] <-> 1-phosphatidyl-1D-myo-inositol 4-phosphate (1-16:1, 2-16:1) [endoplasmic reticulum membrane]

38. 1-phosphatidyl-1D-myo-inositol 4-phosphate (1-18:0, 2-16:1) transport, cell envelope-ER membrane
   1-phosphatidyl-1D-myo-inositol 4-phosphate (1-18:0, 2-16:1) [cell envelope] <-> 1-phosphatidyl-1D-myo-inositol 4-phosphate (1-18:0, 2-16:1) [endoplasmic reticulum membrane]

39. 1-phosphatidyl-1D-myo-inositol 4-phosphate (1-18:1, 2-16:1) transport, cell envelope-ER membrane
   1-phosphatidyl-1D-myo-inositol 4-phosphate (1-18:1, 2-16:1) [cell envelope] <-> 1-phosphatidyl-1D-myo-inositol 4-phosphate (1-18:1, 2-16:1) [endoplasmic reticulum membrane]

40. 1-phosphatidyl-1D-myo-inositol 4-phosphate (1-16:0, 2-18:1) transport, cell envelope-ER membrane
   1-phosphatidyl-1D-myo-inositol 4-phosphate (1-16:0, 2-18:1) [cell envelope] <-> 1-phosphatidyl-1D-myo-inositol 4-phosphate (1-16:0, 2-18:1) [endoplasmic reticulum membrane]

41. 1-phosphatidyl-1D-myo-inositol 4-phosphate (1-16:1, 2-18:1) transport, cell envelope-ER membrane
   1-phosphatidyl-1D-myo-inositol 4-phosphate (1-16:1, 2-18:1) [cell envelope] <-> 1-phosphatidyl-1D-myo-inositol 4-phosphate (1-16:1, 2-18:1) [endoplasmic reticulum membrane]

42. 1-phosphatidyl-1D-myo-inositol 4-phosphate (1-18:0, 2-18:1) transport, cell envelope-ER membrane
   1-phosphatidyl-1D-myo-inositol 4-phosphate (1-18:0, 2-18:1) [cell envelope] <-> 1-phosphatidyl-1D-myo-inositol 4-phosphate (1-18:0, 2-18:1) [endoplasmic reticulum membrane]

43. 1-phosphatidyl-1D-myo-inositol 4-phosphate (1-18:1, 2-18:1) transport, cell envelope-ER membrane
   1-phosphatidyl-1D-myo-inositol 4-phosphate (1-18:1, 2-18:1) [cell envelope] <-> 1-phosphatidyl-1D-myo-inositol 4-phosphate (1-18:1, 2-18:1) [endoplasmic reticulum membrane]

44. 1-phosphatidyl-1D-myo-inositol 4,5-bisphosphate (1-16:0, 2-16:1) transport, cell envelope-ER membrane
   1-phosphatidyl-1D-myo-inositol 4,5-bisphosphate (1-16:0, 2-16:1) [cell envelope] <-> 1-phosphatidyl-1D-myo-inositol 4,5-bisphosphate (1-16:0, 2-16:1) [endoplasmic reticulum membrane]

45. 1-phosphatidyl-1D-myo-inositol 4,5-bisphosphate (1-16:1, 2-16:1) transport, cell envelope-ER membrane
   1-phosphatidyl-1D-myo-inositol 4,5-bisphosphate (1-16:1, 2-16:1) [cell envelope] <-> 1-phosphatidyl-1D-myo-inositol 4,5-bisphosphate (1-16:1, 2-16:1) [endoplasmic reticulum membrane]

46. 1-phosphatidyl-1D-myo-inositol 4,5-bisphosphate (1-18:0, 2-16:1) transport, cell envelope-ER membrane
   1-phosphatidyl-1D-myo-inositol 4,5-bisphosphate (1-18:0, 2-16:1) [cell envelope] <-> 1-phosphatidyl-1D-myo-inositol 4,5-bisphosphate (1-18:0, 2-16:1) [endoplasmic reticulum membrane]

47. 1-phosphatidyl-1D-myo-inositol 4,5-bisphosphate (1-18:1, 2-16:1) transport, cell envelope-ER membrane
   1-phosphatidyl-1D-myo-inositol 4,5-bisphosphate (1-18:1, 2-16:1) [cell envelope] <-> 1-phosphatidyl-1D-myo-inositol 4,5-bisphosphate (1-18:1, 2-16:1) [endoplasmic reticulum membrane]

48. 1-phosphatidyl-1D-myo-inositol 4,5-bisphosphate (1-16:0, 2-18:1) transport, cell envelope-ER membrane
   1-phosphatidyl-1D-myo-inositol 4,5-bisphosphate (1-16:0, 2-18:1) [cell envelope] <-> 1-phosphatidyl-1D-myo-inositol 4,5-bisphosphate (1-16:0, 2-18:1) [endoplasmic reticulum membrane]

49. 1-phosphatidyl-1D-myo-inositol 4,5-bisphosphate (1-16:1, 2-18:1) transport, cell envelope-ER membrane
   1-phosphatidyl-1D-myo-inositol 4,5-bisphosphate (1-16:1, 2-18:1) [cell envelope] <-> 1-phosphatidyl-1D-myo-inositol 4,5-bisphosphate (1-16:1, 2-18:1) [endoplasmic reticulum membrane]

50. 1-phosphatidyl-1D-myo-inositol 4,5-bisphosphate (1-18:0, 2-18:1) transport, cell envelope-ER membrane
   1-phosphatidyl-1D-myo-inositol 4,5-bisphosphate (1-18:0, 2-18:1) [cell envelope] <-> 1-phosphatidyl-1D-myo-inositol 4,5-bisphosphate (1-18:0, 2-18:1) [endoplasmic reticulum membrane]

51. 1-phosphatidyl-1D-myo-inositol 4,5-bisphosphate (1-18:1, 2-18:1) transport, cell envelope-ER membrane
   1-phosphatidyl-1D-myo-inositol 4,5-bisphosphate (1-18:1, 2-18:1) [cell envelope] <-> 1-phosphatidyl-1D-myo-inositol 4,5-bisphosphate (1-18:1, 2-18:1) [endoplasmic reticulum membrane]

52. zymosteryl palmitoleate transport, ER membrane-cell envelope
   zymosteryl palmitoleate [endoplasmic reticulum membrane] <-> zymosteryl palmitoleate [cell envelope]

53. zymosteryl oleate transport, ER membrane-cell envelope
   zymosteryl oleate [endoplasmic reticulum membrane] <-> zymosteryl oleate [cell envelope]

Genes: DRS2, NEO1